One subsystem of AGORA2 Staphylococcus aureus subsp aureus 21262, a genome-scale metabolic model of Staphylococcus aureus subsp aureus 21262, version 2.01: 14 reactions and 13 genes.

- D-ribulose 5-phosphate(2-) -> 3,4-dihydroxy-2-butanone 4-phosphate + Formate + H+ in the cytosol. 3,4-Dihydroxy-2-butanone-4-phosphate synthase (EC 4.1.99.12), encoded by 904745.3.1424_6.peg. MetaNetX MNXR26412.
- 4-(1-D-Ribitylamino)-5-aminouracil + 3,4-dihydroxy-2-butanone 4-phosphate -> 6,7-Dimethyl-8-(1-D-ribityl)lumazine + 2 H2O + phosphate in the cytosol. riboflavin synthase (EC 2.5.1.9), encoded by 904745.3.1423_8.peg. MetaNetX MNXR82301.
- 2 6,7-Dimethyl-8-(1-D-ribityl)lumazine -> 4-(1-D-Ribitylamino)-5-aminouracil + Riboflavin in the cytosol. riboflavin synthase (EC 2.5.1.9), encoded by 904745.3.2421_10.peg. MetaNetX MNXR84099.
- ATP + Riboflavin -> ADP + FMN + H+ in the cytosol. Riboflavin Kinase (EC 2.7.1.26), encoded by 904745.3.168_19_17.peg. KEGG R00549; MetaNetX MNXR103429.
- ATP + FMN + H+ -> FAD + Diphosphate in the cytosol. FMN Adenylyltransferase (EC 2.7.7.2), encoded by 904745.3.168_19_17.peg. Rhea 17240; KEGG R00161; MetaNetX MNXR95501.
- FMN + H+ + NADH -> Reduced FMN + NAD+ in the cytosol. FMN reductase (EC 1.5.1.29), encoded by SA21262_RS05475. MetaNetX MNXR69003.
- 2,5-Diamino-6-(ribosylamino)-4-(3H)-pyrimidinone 5-phosphate + H2O + H+ -> 5-Amino-6-(5-phosphoribosylamino)uracil + Ammonium in the cytosol. diaminohydroxyphosphoribosylaminopryrimidine deaminase (25drapp) (EC 3.5.4.26), encoded by 904745.3.2422_2_5.peg.
- 5-Amino-6-(5-phosphoribosylamino)uracil + H+ + NADPH -> 5-Amino-6-(5-phosphoribitylamino)uracil + NADP+ in the cytosol. 5-amino-6-(5-phosphoribosylamino)uracil reductase (EC 1.1.1.193), encoded by 904745.3.2422_2_5.peg. MetaNetX MNXR745.
- 5-Amino-6-(5-phosphoribitylamino)uracil + H2O -> 4-(1-D-Ribitylamino)-5-aminouracil + phosphate in the cytosol. pyrimidine phosphatase (EC 3.1.3.-), encoded by 904745.3.826.peg. MetaNetX MNXR4352.
- 4 Fe2+ + 4 H+ + O2 -> 4 Fe3+ + 2 H2O in the cytosol. Ferroxidase (EC 1.16.3.1), encoded by SA21262_RS05890. MetaNetX MNXR2250.
- GTP + 3 H2O -> 2,5-Diamino-6-hydroxy-4-(5-phosphoribosylamino)-pyrimidine + Formate + 2 H+ + Diphosphate in the cytosol. GTP cyclohydrolase II (EC 3.5.4.25), encoded by 904745.3.1424_6.peg. MetaNetX MNXR2835.
- 2,5-Diamino-6-hydroxy-4-(5-phosphoribosylamino)-pyrimidine + H2O + H+ -> 5-Amino-6-(5-phosphoribosylamino)uracil + Ammonium in the cytosol. diaminohydroxyphosphoribosylaminopyrimidine deaminase (EC 3.5.4.26), encoded by SA21262_RS16430 and SA21262_RS16430. MetaNetX MNXR82287.
- ATP + GTP -> AMP + Guanosine 3-diphosphate 5-triphosphate + H+ in the cytosol. GTP diphosphokinase (EC 2.7.6.5), encoded by SA21262_RS10950 or (SA21262_RS12915 or SA21262_RS11605). MetaNetX MNXR69192.
- H2O + NMN -> phosphate + N-Ribosylnicotinamide in the cytosol. 5-Nucleotidase (dTMP) (EC 3.1.3.35, 3.1.3.5, 3.1.3.89), encoded by SA21262_RS07150. MetaNetX MNXR15016.

Genes: 904745.3.2422_2_5.peg, 904745.3.1424_6.peg, SA21262_RS16430, SA21262_RS05890, 904745.3.168_19_17.peg, SA21262_RS05475, SA21262_RS10950, SA21262_RS12915, SA21262_RS11605, SA21262_RS07150, 904745.3.826.peg, 904745.3.1423_8.peg, 904745.3.2421_10.peg

Subsystem: Vitamin B2 metabolism